One subsystem of EMBL GEMs Leptotrichia goodfellowii DSM 19756, a genome-scale metabolic model of Leptotrichia goodfellowii DSM 19756: 46 reactions and 21 genes.
The model file names no subsystems; reactions are grouped by the subsystem or pathway that their identifiers have in BiGG, VMH, KEGG or MetaCyc, so a group may be only a fragment of its pathway.

1. 3-deoxy -D-manno-octulosonic -acid 8-phosphate synthase, EC 2.5.1.55
   D-Arabinose 5-phosphate + H2O + Phosphoenolpyruvate -> 3-Deoxy-D-manno-octulosonate 8-phosphate + Phosphate  (cytosol)
   Genes: WP_006807428.1

2. 3-deoxy-manno-octulosonate-8-phosphatase, EC 3.1.3.45
   H2O + 3-Deoxy-D-manno-octulosonate 8-phosphate -> 3-Deoxy-D-manno-2-octulosonate + Phosphate  (cytosol)
   Genes: WP_026737048.1

3. 3-deoxy-manno-octulosonate cytidylyltransferase, EC 2.7.7.38
   CTP + 3-Deoxy-D-manno-2-octulosonate -> CMP-3-deoxy-D-manno-octulosonate + Diphosphate  (cytosol)
   Genes: WP_026738165.1

4. 3-deoxy-D-manno-octulosonic acid transferase, EC 2.4.99.12
   CMP-3-deoxy-D-manno-octulosonate + 2,3,2'3'-Tetrakis(beta-hydroxymyristoyl)-D-glucosaminyl-1,6-beta-D-glucosamine 1,4'-bisphosphate -> CMP + H+ + KDO-lipid IV(A)  (cytosol)
   Genes: WP_026737872.1

5. 3-deoxy-D-manno-octulosonic acid transferase, EC 2.4.99.13
   CMP-3-deoxy-D-manno-octulosonate + KDO-lipid IV(A) -> CMP + H+ + KDO(2)-lipid IV(A)  (cytosol)
   Genes: WP_026737872.1

6. Endotoxin Synthesis (lauroyl transferase), EC 2.3.1.241
   Dodecanoyl-ACP (n-C12:0ACP) + KDO(2)-lipid IV(A) -> Acyl carrier protein + KDO(2)-lipid IV(A) with laurate  (cytosol)

7. UDP-N-acetylglucosamine acyltransferase, EC 2.3.1.129
   (R)-3-Hydroxytetradecanoyl-[acyl-carrier protein] + UDP-N-acetyl-D-glucosamine <-> Acyl carrier protein + UDP-3-O-(3-hydroxytetradecanoyl)-N-acetylglucosamine  (cytosol)
   Genes: WP_006806991.1 or (WP_006806542.1 and WP_006806991.1)

8. UDP-3-O-acetylglucosamine deacetylase, EC 3.5.1.108
   H2O + UDP-3-O-(3-hydroxytetradecanoyl)-N-acetylglucosamine -> Acetate + UDP-3-O-(3-hydroxytetradecanoyl)-D-glucosamine  (cytosol)
   Genes: WP_026737599.1

9. UDP-3-O-(3-hydroxymyristoyl)glucosamine acyltransferase, EC 2.3.1.191
   (R)-3-Hydroxytetradecanoyl-[acyl-carrier protein] + UDP-3-O-(3-hydroxytetradecanoyl)-D-glucosamine -> Acyl carrier protein + H+ + UDP-2,3-bis(3-hydroxytetradecanoyl)glucosamine  (cytosol)
   Genes: WP_026736843.1

10. Lipid A disaccaride synthase, EC 2.4.1.182
   2,3-Bis(3-hydroxytetradecanoyl)-beta-D-glucosaminyl 1-phosphate + UDP-2,3-bis(3-hydroxytetradecanoyl)glucosamine -> H+ + Lipid A Disaccharide + UDP  (cytosol)

11. Tetraacyldisaccharide 4'kinase, EC 2.7.1.130
   ATP + Lipid A Disaccharide -> ADP + H+ + 2,3,2'3'-Tetrakis(beta-hydroxymyristoyl)-D-glucosaminyl-1,6-beta-D-glucosamine 1,4'-bisphosphate  (cytosol)
   Genes: WP_026737541.1

12. UDP-sugar hydrolase, EC 3.6.1.54
   H2O + UDP-2,3-bis(3-hydroxytetradecanoyl)glucosamine -> 2 H+ + 2,3-Bis(3-hydroxytetradecanoyl)-beta-D-glucosaminyl 1-phosphate + UMP  (cytosol)

13. Endotoxin Synthesis (myristoyl transferase), EC 2.3.1.243
   KDO(2)-lipid IV(A) with laurate + Myristoyl-ACP (n-C14:0ACP) -> Acyl carrier protein + KDO(2)-lipid (A)  (cytosol)

14. Heptosyltransferase I (LPS core synthesis), EC 2.4
   ADP-L-glycero-D-manno-heptose + KDO(2)-lipid (A) -> ADP + H+ + Heptosyl-kdo2-lipidA  (cytosol)

15. Heptosyltransferase II (LPS core synthesis), EC 2
   ADP-L-glycero-D-manno-heptose + Heptosyl-kdo2-lipidA -> ADP + H+ + Heptosyl-heptosyl-kdo2-lipidA  (cytosol)
   Genes: WP_026738337.1

16. LPS heptose kinase I (LPS core synthesis)
   ATP + Heptosyl-heptosyl-kdo2-lipidA -> ADP + H+ + Phospho-heptosyl-heptosyl-kdo2-lipidA  (cytosol)

17. Heptosyltransferase III (LPS core synthesis)
   ADP-L-glycero-D-manno-heptose + Phospho-heptosyl-heptosyl-kdo2-lipidA -> ADP + H+ + Heptosyl-phospho-heptosyl-heptosyl-kdo2-lipidA  (cytosol)
   Genes: WP_026738337.1 or WP_036056219.1

18. LPS heptose kinase II (LPS core synthesis)
   ATP + Heptosyl-phospho-heptosyl-heptosyl-kdo2-lipidA -> ADP + H+ + Phospho-heptosyl-phospho-heptosyl-heptosyl-kdo2-lipidA  (cytosol)

19. 3-deoxy-D-manno-octulosonic acid transferase III (LPS core biosynthesis)
   CMP-3-deoxy-D-manno-octulosonate + Phospho-heptosyl-phospho-heptosyl-heptosyl-kdo2-lipidA -> CMP + H+ + Kdo-phospho-heptosyl-phospho-heptosyl-heptosyl-kdo2-lipidA  (cytosol)

20. Rhamnosyltransferase I (LPS core biosynthesis)
   DTDP-L-rhamnose + Kdo-phospho-heptosyl-phospho-heptosyl-heptosyl-kdo2-lipidA -> DTDP + H+ + Inner core oligosaccharide lipid A (E coli)  (cytosol)

21. Glucosyltransferase I (LPS core synthesis)
   Inner core oligosaccharide lipid A (E coli) + UDPglucose -> Glucosyl-inner core oligosaccharide lipid A + H+ + UDP  (cytosol)
   Genes: WP_026737138.1

22. Galactosyltransferase I (LPS core synthesis)
   Glucosyl-inner core oligosaccharide lipid A + UDPglucose -> Galactosyl-glucosyl-inner core oligosaccharide lipid A + H+ + UDP  (cytosol)

23. Glucosyltransferase II (LPS core synthesis)
   Galactosyl-glucosyl-inner core oligosaccharide lipid A + UDPglucose -> Glucosyl-galactosyl-glucosyl-inner core oligosaccharide lipid A + H+ + UDP  (cytosol)

24. Glucosyltransferase III (LPS core synthesis)
   Glucosyl-galactosyl-glucosyl-inner core oligosaccharide lipid A + UDPglucose -> Glucosyl-glucosyl-galactosyl-glucosyl-inner core oligosaccharide lipid A + H+ + UDP  (cytosol)

25. Heptosyltransferase IV (LPS core synthesis), EC 2.4.1.56
   ADP-L-glycero-D-manno-heptose + Glucosyl-glucosyl-galactosyl-glucosyl-inner core oligosaccharide lipid A -> ADP + Core oligosaccharide lipid A + H+  (cytosol)

26. Core oligosaccharide lipid A transport via ABC system (periplasm)
   ATP [cytosol] + Core oligosaccharide lipid A [cytosol] + H2O [cytosol] -> ADP [cytosol] + H+ [cytosol] + Phosphate [cytosol] + Core oligosaccharide lipid A [periplasm]
   Genes: WP_026737656.1

27. Lipid A core kinase (periplasm)
   Core oligosaccharide lipid A + Undecaprenyl diphosphate -> Core oligosaccharide lipid A diphosphate + Undecaprenyl phosphate  (periplasm)

28. Core oligosaccharide lipid A diphosphate transport via ABC system (periplasm to extracellular)
   ATP [cytosol] + H2O [cytosol] + Core oligosaccharide lipid A diphosphate [periplasm] -> ADP [cytosol] + H+ [cytosol] + Phosphate [cytosol] + Core oligosaccharide lipid A diphosphate [extracellular space]

29. Undecaprenyl phosphate transport (cytoplasm to periplasm)
   Undecaprenyl phosphate [periplasm] -> Undecaprenyl phosphate [cytosol]

30. O16 anitgen (x4) ligase (periplasm)
   Core oligosaccharide lipid A + (O16 antigen)x4 undecaprenyl diphosphate -> H+ + (O16 antigen)x4 core oligosaccharide lipid A + Undecaprenyl diphosphate  (periplasm)

31. O16 antigen (x4) core oligosaccharide lipid A transport (periplasm to extracellular)
   (O16 antigen)x4 core oligosaccharide lipid A [periplasm] -> (O16 antigen)x4 core oligosaccharide lipid A [extracellular space]

32. Lipid A transport via ABC system (periplasm)
   ATP [cytosol] + H2O [cytosol] + KDO(2)-lipid (A) [cytosol] -> ADP [cytosol] + H+ [cytosol] + Phosphate [cytosol] + KDO(2)-lipid (A) [periplasm]
   Genes: WP_026737656.1 or WP_026738329.1

33. Lipid A transport via ABC system (periplasm to extracellular)
   ATP [cytosol] + H2O [cytosol] + KDO(2)-lipid (A) [periplasm] -> ADP [cytosol] + H+ [cytosol] + Phosphate [cytosol] + KDO(2)-lipid (A) [extracellular space]

34. Rhamanosyl-N-acetylglucosamyl-undecaprenyl diphosphate O-acetyltransferase (LPS O16 antigen biosynthesis)
   Acetyl-CoA + Rhamanosyl-N-acetylglucosamyl-undecaprenyl diphosphate -> O-acetyl-rhamanosyl-N-acetylglucosamyl-undecaprenyl diphosphate + Coenzyme A  (cytosol)
   Genes: WP_026738347.1

35. Glucosyltransferase I (LPS O16 antigen biosynthesis)
   O-acetyl-rhamanosyl-N-acetylglucosamyl-undecaprenyl diphosphate + UDPglucose -> Glucosyl-O-acetyl-rhamanosyl-N-acetylglucosamyl-undecaprenyl diphosphate + H+ + UDP  (cytosol)
   Genes: WP_026738351.1

36. Galactofuranosyltransferase (LPS O16 antigen biosynthesis)
   Glucosyl-O-acetyl-rhamanosyl-N-acetylglucosamyl-undecaprenyl diphosphate + UDP-D-galacto-1,4-furanose -> Galactofuranosyl-glucosyl-O-acetyl-rhamanosyl-N-acetylglucosamyl-undecaprenyl diphosphate + H+ + UDP  (cytosol)

37. Glucosyltransferase II (LPS O16 antigen biosynthesis)
   Galactofuranosyl-glucosyl-O-acetyl-rhamanosyl-N-acetylglucosamyl-undecaprenyl diphosphate + UDPglucose -> H+ + O16 antigen undecaprenyl diphosphate + UDP  (cytosol)

38. O16 antigen (flippase, cytoplasm to periplasm)
   O16 antigen undecaprenyl diphosphate [cytosol] -> O16 antigen undecaprenyl diphosphate [periplasm]

39. O16 antigen polymerase (periplasm)
   2 O16 antigen undecaprenyl diphosphate -> H+ + (O16 antigen)x2 undecaprenyl diphosphate + Undecaprenyl diphosphate  (periplasm)

40. O16 antigen polymerase (periplasm)
   (O16 antigen)x2 undecaprenyl diphosphate + O16 antigen undecaprenyl diphosphate -> H+ + (O16 antigen)x3 undecaprenyl diphosphate + Undecaprenyl diphosphate  (periplasm)

41. O16 antigen polymerase (periplasm)
   (O16 antigen)x3 undecaprenyl diphosphate + O16 antigen undecaprenyl diphosphate -> H+ + (O16 antigen)x4 undecaprenyl diphosphate + Undecaprenyl diphosphate  (periplasm)

42. Sedoheptulose 7-phosphate isomerase, EC 5.3.1.28
   Sedoheptulose 7-phosphate -> D-Glycero-D-manno-heptose 7-phosphate  (cytosol)
   Genes: WP_026737983.1 or WP_026738039.1

43. D-glycero-D-manno-heptose 7-phosphate kinase
   ATP + D-Glycero-D-manno-heptose 7-phosphate -> ADP + D-Glycero-D-manno-heptose 1,7-bisphosphate + H+  (cytosol)
   Genes: WP_026738152.1

44. D-glycero-D-manno-heptose 1,7-bisphosphate phosphatase
   D-Glycero-D-manno-heptose 1,7-bisphosphate + H2O -> D-Glycero-D-manno-heptose 1-phosphate + Phosphate  (cytosol)
   Genes: WP_026738323.1

45. D-glycero-D-manno-hepose 1-phosphate adenyltransferase, EC 2.7.7.70
   ATP + D-Glycero-D-manno-heptose 1-phosphate + H+ -> ADP-D-glycero-D-manno-heptose + Diphosphate  (cytosol)
   Genes: WP_026738152.1

46. ADP-D-glycero-D-manno-heptose epimerase, EC 5.1.3.20
   ADP-D-glycero-D-manno-heptose -> ADP-L-glycero-D-manno-heptose  (cytosol)
   Genes: WP_006807131.1

Subsystem: Lipopolysaccharide Biosynthesis / Recycling